S5_minglc_871_04-11-2021 (andreas-wagner-uzh/community-assembly-2022): Chloroalkane and chloroalkene degradation
Organism: an organism or community that the file does not name
3 reactions.
The model file names no subsystems; reactions are grouped by the subsystem or pathway that their identifiers have in BiGG, VMH, KEGG or MetaCyc, so a group may be only a fragment of its pathway.

- 3-Oxopropanoate -> CO2 + Acetaldehyde in the cytosol. rxn04782, no gene assigned.
- H2O + Ethylene oxide -> 1,2-Ethanediol in the cytosol. ethylene oxide hydrolase, no gene assigned.
- H2O + NAD + Formaldehyde -> NADH + for + H+ in the cytosol. Formaldehyde:NAD+ oxidoreductase, no gene assigned.